Exchange/demand reaction in Salmonella enterica subsp enterica serovar Agona str 57 A 08
Subsystem of AGORA2 Salmonella enterica subsp enterica serovar Agona str 57 A 08, a genome-scale metabolic model of Salmonella enterica subsp enterica serovar Agona str 57 A 08, version 2.01. It holds 226 reactions and 104 genes.

- ATP + Water -> ADP + proton + hydrogenphosphate in the cytosol. Demand for ATP, Cytosolic, no gene assigned. MetaNetX MNXR892.
- -> DNA replication in the cytosol. DNA replication, encoded by SA57_RS16525 and SA57_RS01920 and SA57_RS16095 and unknown genes and SA57_RS00500 and SA57_RS19860 and (SA57_RS00515 or WP_006890894.1) and SA57_RS19825 and SA57_RS10165 and unknown gene and SA57_RS11975 and SA57_RS11205 and SA57_RS17435 and unknown genes and SA57_RS00505 and unknown gene and (WP_006894964.1 or SA57_RS18870) and unknown genes and SA57_RS09465 and (SA57_RS08230 or WP_006892475.1).
- -> Protein biosynthesis in the cytosol. Protein biosynthesis, encoded by SA57_RS17660 and SA57_RS02815 and SA57_RS14885 and SA57_RS14860 and (SA57_RS16520 or SA57_RS12050) and SA57_RS14890 and SA57_RS14850 and SA57_RS18865 and SA57_RS14840 and SA57_RS17655 and unknown gene and SA57_RS19080 and SA57_RS14865 and SA57_RS11715 and SA57_RS01025 and (SA57_RS14925 or SA57_RS12045) and unknown gene and SA57_RS03135 and SA57_RS16790 and SA57_RS14940 and SA57_RS14855 and SA57_RS14710 and SA57_RS14935 and SA57_RS05750 and SA57_RS00495 and SA57_RS19100 and SA57_RS14845 and SA57_RS02920 and SA57_RS20905 and SA57_RS14875 and SA57_RS06850 and SA57_RS14910 and SA57_RS07470 and SA57_RS16795 and unknown gene and SA57_RS05360 and SA57_RS07330 and (SA57_RS20870 or WP_001285165.1) and SA57_RS08775 and SA57_RS14880 and SA57_RS22355 and SA57_RS17350 and SA57_RS06340 and SA57_RS16785 and SA57_RS01040 and unknown gene and SA57_RS08760 and SA57_RS17640 and SA57_RS01030 and SA57_RS02000 and (SA57_RS10625 or SA57_RS21120) and SA57_RS14900 and SA57_RS14870 and unknown gene and SA57_RS14915 and SA57_RS05745 and SA57_RS17665 and SA57_RS02570 and SA57_RS14905 and SA57_RS19085 and SA57_RS07315 and SA57_RS02925 and SA57_RS19095 and SA57_RS21360 and SA57_RS22395 and SA57_RS19090 and SA57_RS04810 and SA57_RS17650 and SA57_RS14930 and SA57_RS18215 and unknown gene and SA57_RS09515 and SA57_RS11195 and SA57_RS05365 and SA57_RS03130 and SA57_RS17345 and SA57_RS14895.
- -> RNA transcription in the cytosol. RNA transcription, encoded by unknown gene and SA57_RS05105 and (SA57_RS18875 or WP_071990666.1) and SA57_RS20910 and (WP_000239725.1 or SA57_RS00490) and SA57_RS02835 and SA57_RS02185 and unknown gene and SA57_RS18840 and SA57_RS16800 and unknown genes and SA57_RS07325.
Boundary reactions, cytosol, leaves the system: 4-Hydroxy-benzyl alcohol; 5-deoxyribose; 5-Methylthio-D-ribose; S-Adenosyl-4-methylthio-2-oxobutanoate; Hydroquinone; Sodium; Biotin; 5-Deoxyadenosine; [ThiS protein].
Boundary reactions, cytosol, both ways: 4,5-dihydroxy-2,3-pentanedione; Produced biomass; Peptidoglycan polymer (n-1 subunits); 5,6-Dimethylbenzimidazole; Sulfur; Thiocarboxy-[ThiS protein].
Boundary reactions, extracellular space, both ways: (S)-propane-1,2-diol; 1,5-Diaminopentane; 2-Dehydro-3-deoxy-D-gluconate; 2-Demethylmenaquinone 8; (3,4-dihydroxyphenyl)acetate; L-dopa; 3-Hydroxyphenylacetate; 4-Aminobutanoate; 5-Aminosalicylic Acid (Mesalamine); 5-Fluorouracil; 7-Aminoclonazepam; chenodeoxycholate; Acetate; N-Acetyl-5-Aminosalicylic Acid; Acetaldehyde; N-acetyl-D-glucosamine; N-Acetylisoniazid; N-acetylneuraminate; Adenine; Adenosine; Adenosylcobalamin; 2-Oxoglutarate; D-alanine; L-alanine; L-alanyl-L-aspartate; L-alanyl-L-glutamine; L-alanyl-L-glutamate; L-alanylglycine; L-alanyl-L-histidine; L-alanyl-L-leucine; L-alanyl-L-threonine; Allantoin; 7-Amino Nitrozepam; L-arabinose; Arabinotriose; Arbutin; L-arginine; L-aspartate; benzoate; Benzamide; calcium(2+); Cob(I)alamin; Cob(II)alamin; Cadmium; L-cysteinylglycine; Chloramphenicol; Cholate; Citrate; Chloride; Carbon dioxide; Co2+; L-Carnitine; cytosine; crotonobetaine; Cu2+; L-cysteine; Cytidine; Clonazepam; 2-deoxyadenosine; deoxycholic acid; Deoxycytidine; Gemcitabine; 2,2-Difluorodeoxyuridine; glycochenodeoxycholate; Deoxyguanosine; Deoxyinosine; Dimethyl sulfide; Dimethyl sulfoxide; Dopamine; 2-deoxy-D-ribose; Deoxyuridine; Ethanolamine; Ethanol; 5-Fluorocytosine; Fe2+; Fe3+; Ferrichrome; Formate; D-Fructose; L-Fucose 1-phosphate; L-fucose; Fumarate; D-Glucose 6-phosphate; D-Galactose; D-Galactarate; galactitol; D-Galacturonate; D-Glucosamine; gamma-butyrobetaine; glycolaldehyde; glycocholate; D-glucose; D-gluconate; D-glucarate(2-); D-glucuronate; L-glutamine; L-glutamate; Glycine; Glycyl-L-asparagine; Glycyl-L-aspartate; glycine betaine; Glycerol; Glycerol 3-phosphate; Gly-Cys; Glycyl-L-glutamine; Glycyl-L-glutamate; Glycylleucine; Glycyl-L-methionine; Glycylphenylalanine; Glycylproline; Glycyl-L-tyrosine; Guanosine; proton; Water; Hydrogen sulfide; Hexadecanoate (n-C16:0); Hg2+; L-histidine; Hypoxanthine; L-Idonate; L-isoleucine; myo-inositol; Inosine; Isoniazid; potassium; D-lactate; L-lactate; L-leucine; L-lysine; L-malate; Maltose; Maltohexaose; maltotriose; D-Mannose; D-Mannose 6-phosphate; mannotriose (beta-1,4); Melibiose; methanol; D-Methionine; L-methionine; L-methionyl-L-alanine; L-methionine-R-sulfoxide; L-Methionine Sulfoxide; magnesium; Mn2+; D-Mannitol; Menaquinone 8; Sodium; Nitrosochloramphenicol; Ammonium.
Boundary reactions, extracellular space, both ways: nickel; NMN; Nitrite; Nitrate; Nitrazepam, Benzalin, Neozepam; O2; Oxaloacetate; octadecanoate (n-C18:0); Ornithine; oxalate(2-); Lead; p-Cresol; L-phenylalanine; Protoheme; hydrogenphosphate; Pimelate; (R)-Pantothenate; Propionate; Diphosphate; Phenylpropanoate; L-proline; Putrescine; Pyruvate; D-ribose; L-Rhamnose; Salicin; D-glucitol; selenate; selenite; D-serine; L-serine; Siroheme; sulfate; Spermidine; Succinate; Sucrose; Taurine; taurocholate; taurochenodeoxycholate; Taurodeoxycholic acid; Thiamin; L-threonine; Thymidine; trimethylamine; Trimethylamine N-oxide; Trehalose; L-tryptophan; thiosulfate(2-); tetradecanoate (n-C14:0); L-tyrosine; uracil; Uridine; L-valine; Xanthine; xanthosine; aldehydo-D-xylose; Zinc.